One subsystem of Thiobacillus denitrificans ATCC 25259 (ModelSEED/ProjectNotebooks), a genome-scale metabolic model of Thiobacillus denitrificans ATCC 25259: 10 reactions and 15 genes.
The model file names no subsystems; reactions are grouped by the subsystem or pathway that their identifiers have in BiGG, VMH, KEGG or MetaCyc, so a group may be only a fragment of its pathway.

1. chorismate pyruvate-lyase (4-hydroxybenzoate-forming), EC 4.1.3.40
   Chorismate → 4-Hydroxybenzoate + Pyruvate  (cytosol)
   Genes: peg_25

2. Hydroxybenzoate octaprenyltransferase, EC 2.5.1.-, 2.5.1.39
   4-Hydroxybenzoate + Farnesylfarnesylgeraniol → PPi + 3-Octaprenyl-4-hydroxybenzoate  (cytosol)
   Genes: peg_24

3. Octaprenyl-hydroxybenzoate decarboxylase, EC 4.1.1.-
   H+ + 3-Octaprenyl-4-hydroxybenzoate → 2-Octaprenylphenol + CO2  (cytosol)
   Genes: peg_210 or peg_1003

4. rxn03394, EC 1.14.13.-
   NADPH + 2-Octaprenylphenol + O2 + H+ → 2-Octaprenyl-6-hydroxyphenol + H2O + NADP  (cytosol)
   Genes: peg_661 or peg_200

5. 2-octaprenyl-6-hydroxyphenol methylase, EC 2.1.1.222
   S-Adenosyl-L-methionine + 2-Octaprenyl-6-hydroxyphenol ⇌ 2-Octaprenyl-6-methoxyphenol + S-Adenosyl-homocysteine + H+  (cytosol)
   Genes: peg_1076 or peg_536

6. 3-demethylubiquinone-9 3-o-methyltransferase, EC 2.1.1.64
   S-Adenosyl-L-methionine + 2-Octaprenyl-3-methyl-5-hydroxy-6-methoxy-1,4-benzoquinone ⇌ S-Adenosyl-homocysteine + Ubiquinone-8  (cytosol)
   Genes: peg_1076 or peg_536

7. L-Tyrosine:2-oxoglutarate aminotransferase, EC 2.6.1.1, 2.6.1.5, 2.6.1.57
   2-Oxoglutarate + L-Tyrosine ⇌ p-hydroxyphenylpyruvate + L-Glutamate  (cytosol)
   Genes: peg_542 and peg_1809

8. rxn03397, EC 2.1.1.201
   2-Octaprenyl-6-methoxy-1,4-benzoquinone + S-Adenosyl-L-methionine → S-Adenosyl-homocysteine + 2-Octaprenyl-3-methyl-6-methoxy-1,4-benzoquinone + H+  (cytosol)
   Genes: peg_243 or peg_2362 or peg_1428

9. 2-Octaprenyl-3-methyl-6-methoxy-1,4-benzoquinone ,NADPH2:oxygen, EC 1.14.13.-
   NADPH + O2 + 2-Octaprenyl-3-methyl-6-methoxy-1,4-benzoquinone → H2O + NADP + 2-Octaprenyl-3-methyl-5-hydroxy-6-methoxy-1,4-benzoquinone  (cytosol)
   Genes: peg_1698 or peg_1727

10. rxn04674, EC 2.1.1.163
   Demethylphylloquinone + S-Adenosyl-L-methionine → Vitamin K1 + S-Adenosyl-homocysteine + H+  (cytosol)
   Genes: peg_243 or peg_2362 or peg_1428

Subsystem: Ubiquinone and other terpenoid-quinone biosynthesis